One subsystem of Path2Models BMID000000142841, a genome-scale metabolic model of Mycobacterium canettii CIPT 140070010: 15 reactions and 21 genes.
The model assigns no subsystems; reactions are grouped by the KEGG pathway of their KEGG reaction, so a group may be only a fragment of its pathway. Arrows are two-way because the pipeline did not curate directions.

reaction | equation | compartment | EC | gene rule | PMID
L-Glutamate:ammonia ligase (ADP-forming) | H(+) + L-glutamine zwitterion + ADP + phosphate ⇌ NH4(+) + ATP + L-glutamate | intracellular | 6.3.1.2 | BN42_30145 or BN42_40140 or BN42_40142 or BN42_40853 | -
L-Glutamate:NADP+ oxidoreductase (transaminating) | H(+) + 2-oxoglutarate + L-glutamine zwitterion + NADPH ⇌ NADP(+) + 2 L-glutamate | intracellular | 1.4.1.13 | BN42_90392 or BN42_90393 or BN42_40426 or BN42_40116 | -
L-glutamate:NAD+ oxidoreductase (transaminating) | H(+) + NADH(2-) + 2-oxoglutarate + L-glutamine zwitterion ⇌ NAD(+) + 2 L-glutamate | intracellular | 1.4.1.14 | BN42_90392 or BN42_90393 or BN42_40426 or BN42_40116 | -
L-glutamate:NAD+ oxidoreductase (deaminating) | H2O + NAD(+) + L-glutamate ⇌ H(+) + NADH(2-) + NH4(+) + 2-oxoglutarate | intracellular | 1.4.1.2, 1.4.1.3, 1.4.1.4 | BN42_40426 or BN42_90392 or BN42_90393 | -
L-Glutamate:NADP+ oxidoreductase (deaminating) | H2O + NADP(+) + L-glutamate ⇌ H(+) + NH4(+) + 2-oxoglutarate + NADPH | intracellular | 1.4.1.13, 1.4.1.2, 1.4.1.3, 1.4.1.4 | BN42_40426 or BN42_90392 or BN42_90393 | -
NIRBD-RXN.c | 5 H(+) + 3 NADH(2-) + nitrite ⇌ NH4(+) + 2 H2O + 3 NAD(+) | intracellular | 1.6.6.-, 1.7.1.4 | BN42_10298 or BN42_10299 | -
nitrite:NAD+ oxidoreductase | H(+) + NADH(2-) + nitrate ⇌ nitrite + H2O + NAD(+) | intracellular | 1.17.3.2, 1.7.1.1, 1.7.1.2 | BN42_21025 or BN42_21026 or BN42_21027 or BN42_21028 or BN42_21671 or BN42_21672 | -
nitrite:acceptor oxidoreductase | nitrite + H2O + an oxidized electron acceptor ⇌ nitrate + AH2 | intracellular | 1.7.99.4 | BN42_21025 or BN42_21026 or BN42_21027 or BN42_21028 or BN42_21671 or BN42_21672 | -
nitrite:ferredoxin oxidoreductase | nitrite + 2 oxidized ferredoxin + H2O ⇌ 2 reduced ferredoxin + nitrate | intracellular | 1.7.7.2 | BN42_21025 or BN42_21026 or BN42_21027 or BN42_21028 or BN42_21671 or BN42_21672 | -
Ammonia:ferredoxin oxidoreductase | 7 H(+) + nitrite + 6 reduced ferredoxin ⇌ NH4(+) + 6 oxidized ferredoxin + 2 H2O | intracellular | 1.7.7.1 | BN42_10298 or BN42_10299 | -
Nitrite reductase (NAD(P)H) | 5 H(+) + nitrite + 3 NADPH ⇌ NH4(+) + 2 H2O + 3 NADP(+) | intracellular | 1.7.1.4 | BN42_10298 or BN42_10299 | -
nitrite:NADP+ oxidoreductase | H(+) + nitrate + NADPH ⇌ nitrite + H2O + NADP(+) | intracellular | 1.7.1.1, 1.7.1.2, 1.7.1.3 | BN42_21025 or BN42_21026 or BN42_21027 or BN42_21028 or BN42_21671 or BN42_21672 | -
ethylnitronate:oxygen 2-oxidoreductase (nitrite-forming) | H(+) + nitrite + H2O + flavin mononucleotide + acetaldehyde ⇌ FMNH2 + nitroethane + dioxygen | intracellular | 1.13.12.16 | BN42_10043 or BN42_40761 | -
ammonia:ferricytochrome-c oxidoreductase | 6 H(+) + nitrite + 6 ferrocytochrome c ⇌ NH4(+) + 2 H2O + 6 ferricytochrome c | intracellular | 1.7.2.2 | BN42_10298 or BN42_10299 | -
carbonate hydro-lyase (carbon-dioxide-forming) | H(+) + bicarbonate ⇌ CO(2) + H2O | intracellular | 1.6.5.4, 4.2.1.1 | BN42_21163 or BN42_41330 or BN42_90087 | -

Subsystem: Nitrogen metabolism